One subsystem of Bacteroides_ovatus (ChildrenGutMicrobialGEMs), a genome-scale metabolic model of Bacteroides ovatus: 4 reactions.

1. sn-Glycero-3-phosphoethanolamine glycerophosphohydrolase, EC 3.1.4.2
   H2O + Glycerophosphoethanolamine → Glycerol-3-phosphate + Aminoethanol  (cyrosol)

2. sn-Glycerol-3-phosphate:NADP+ 2-oxidoreductase, EC 1.1.1.261
   NADP + Glycerol-3-phosphate ⇌ H+ + NADPH + Glycerone-phosphate  (cyrosol)

3. sn-Glycerol-3-phosphate:NAD+ 2-oxidoreductase, EC 1.1.1.261
   NAD + Glycerol-3-phosphate ⇌ H+ + NADH + Glycerone-phosphate  (cyrosol)

4. sn-Glycero-3-phosphocholine glycerophosphohydrolase, EC 3.1.4.2
   H2O + Glycerophosphocholine → Glycerol-3-phosphate + Choline  (cyrosol)

Subsystem: Glycerophospholipid metabolism